Pathway: Nucleotide metabolism - Sphingobacterium sp. R2
KEGG pathway sprz01232
Organism: Sphingobacterium sp. R2 (Prokaryotes > Bacteria > Bacteroidota > Sphingobacterium)
The steps and any description are KEGG's general ones. This genome's genes are matched to them by orthology.
Only part of this genome's gene assignments is listed here.
Class: Pathway map

[Adenine ribonucleotide biosynthesis, IMP => ADP,ATP (module M00049, complete in this genome)]
1. IMP => N6-(1,2-Dicarboxyethyl)-AMP. Reaction R01135.
2. N6-(1,2-Dicarboxyethyl)-AMP => AMP. N6-(1,2-Dicarboxyethyl)-AMP <=> Fumarate + AMP (R01083, EC 4.3.2.2). Catalysed by adenylosuccinate lyase: purB (VXM68_01380).
3. AMP <=> ADP. ATP + AMP <=> 2 ADP (R00127, EC 2.7.4.3). Catalysed by adenylate kinase: VXM68_19920.
4. ADP <=> ATP. Reaction R00331.

[Deoxyribonucleotide biosynthesis, ADP/GDP/CDP/UDP => dATP/dGTP/dCTP/dUTP (module M00053, partly present)]
1. ADP => dADP. dADP + Thioredoxin disulfide + H2O <=> Thioredoxin + ADP (R02017, EC 1.17.4.1). Catalysed by ribonucleoside-diphosphate reductase alpha chain: nrdE (VXM68_03100); ribonucleoside-diphosphate reductase beta chain: nrdF (VXM68_03105).
2. dADP <=> dATP. Reaction R01137.
3. New starting compound: GDP => dGDP. dGDP + Thioredoxin disulfide + H2O <=> GDP + Thioredoxin (R02019, EC 1.17.4.1). Catalysed by ribonucleoside-diphosphate reductase alpha chain: nrdE; ribonucleoside-diphosphate reductase beta chain: nrdF.
4. dGDP <=> dGTP. Reaction R01857.
5. New starting compound: CDP => dCDP. dCDP + Thioredoxin disulfide + H2O <=> Thioredoxin + CDP (R02024, EC 1.17.4.1). Catalysed by ribonucleoside-diphosphate reductase alpha chain: nrdE; ribonucleoside-diphosphate reductase beta chain: nrdF.
6. dCDP <=> dCTP. Reaction R02326.
7. New starting compound: UDP <=> dUDP. dUDP + Thioredoxin disulfide + H2O <=> Thioredoxin + UDP (R02018, EC 1.17.4.1). Catalysed by ribonucleoside-diphosphate reductase alpha chain: nrdE; ribonucleoside-diphosphate reductase beta chain: nrdF.
8. dUDP <=> dUTP. Reaction R02331.

[Guanine ribonucleotide biosynthesis, IMP => GDP,GTP (module M00050, partly present)]
1. IMP => Xanthosine 5'-phosphate. IMP + NAD+ + H2O <=> Xanthosine 5'-phosphate + NADH + H+ (R01130, EC 1.1.1.205). Catalysed by IMP dehydrogenase: guaB (VXM68_00130).
2. Xanthosine 5'-phosphate => GMP. Reaction R01230 or R01231.
3. GMP <=> GDP. ATP + GMP <=> ADP + GDP (R00332, EC 2.7.4.8). Catalysed by guanylate kinase: gmk (VXM68_05255).
4. GDP <=> GTP. Reaction R00330.

[Further reactions]
* IMP => Inosine. IMP + H2O <=> Inosine + Orthophosphate (R01126, EC 3.1.3.5). Catalysed by 5'/3'-nucleotidase: surE (VXM68_05290), surE (VXM68_21375).
* AMP => Adenosine. AMP + H2O <=> Adenosine + Orthophosphate (R00183, EC 3.1.3.5). Catalysed by 5'/3'-nucleotidase: surE.
* UMP <=> UDP. ATP + UMP <=> ADP + UDP (R00158, EC 2.7.4.22). Catalysed by uridylate kinase: pyrH (VXM68_09305).
* GMP => Guanosine. GMP + H2O <=> Guanosine + Orthophosphate (R01227, EC 3.1.3.5). Catalysed by 5'/3'-nucleotidase: surE.
* AMP => Adenine. AMP + H2O <=> Adenine + D-Ribose 5-phosphate (R00182, EC 3.2.2.4). Catalysed by AMP nucleosidase: VXM68_19145.
* Hypoxanthine => IMP. IMP + Diphosphate <=> Hypoxanthine + 5-Phospho-alpha-D-ribose 1-diphosphate (R01132, EC 2.4.2.8). Catalysed by hypoxanthine phosphoribosyltransferase: hpt (VXM68_03495).
* dGMP => Deoxyguanosine. dGMP + H2O <=> Deoxyguanosine + Orthophosphate (R01968, EC 3.1.3.5). Catalysed by 5'/3'-nucleotidase: surE.
* Guanine => GMP. GMP + Diphosphate <=> Guanine + 5-Phospho-alpha-D-ribose 1-diphosphate (R01229, EC 2.4.2.8). Catalysed by hypoxanthine phosphoribosyltransferase: hpt.
* dGMP <=> dGDP. ATP + dGMP <=> ADP + dGDP (R02090, EC 2.7.4.8). Catalysed by guanylate kinase: gmk.
* Uracil => UMP. UMP + Diphosphate <=> Uracil + 5-Phospho-alpha-D-ribose 1-diphosphate (R00966, EC 2.4.2.9). Catalysed by uracil phosphoribosyltransferase: upp (VXM68_08225); pyrimidine operon attenuation protein / uracil phosphoribosyltransferase: VXM68_01455.
* UMP => Uridine. UMP + H2O <=> Uridine + Orthophosphate (R00963, EC 3.1.3.5). Catalysed by 5'/3'-nucleotidase: surE.
* Uridine => UMP. ATP + Uridine <=> ADP + UMP (R00964, EC 2.7.1.48). Catalysed by uridine kinase: VXM68_19825.
* Uridine => UMP. GTP + Uridine <=> GDP + UMP (R00968, EC 2.7.1.48). Catalysed by uridine kinase: VXM68_19825.
* CMP => Cytidine. CMP + H2O <=> Cytidine + Orthophosphate (R00511, EC 3.1.3.5). Catalysed by 5'/3'-nucleotidase: surE.
* Cytidine => CMP. ATP + Cytidine <=> ADP + CMP (R00513, EC 2.7.1.48). Catalysed by uridine kinase: VXM68_19825.
* CMP <=> CDP. ATP + CMP <=> ADP + CDP (R00512, EC 2.7.4.25). Catalysed by CMP/dCMP kinase: cmk (VXM68_17385).
* Cytidine => CMP. GTP + Cytidine <=> GDP + CMP (R00517, EC 2.7.1.48). Catalysed by uridine kinase: VXM68_19825.
* dUMP => Deoxyuridine. dUMP + H2O <=> Deoxyuridine + Orthophosphate (R02102, EC 3.1.3.5). Catalysed by 5'/3'-nucleotidase: surE.
* dCMP => Deoxycytidine. dCMP + H2O <=> Deoxycytidine + Orthophosphate (R01664, EC 3.1.3.5). Catalysed by 5'/3'-nucleotidase: surE.
* dCMP <=> dCDP. ATP + dCMP <=> ADP + dCDP (R01665, EC 2.7.4.25). Catalysed by CMP/dCMP kinase: cmk.
* dCTP => dUTP. dCTP + H2O <=> dUTP + Ammonia (R02325, EC 3.5.4.13). Catalysed by dCTP deaminase: dcd (VXM68_04450).
* dTMP => Thymidine. dTMP + H2O <=> Thymidine + Orthophosphate (R01569, EC 3.1.3.5). Catalysed by 5'/3'-nucleotidase: surE.
* Xanthine => Xanthosine 5'-phosphate. Xanthosine 5'-phosphate + Diphosphate <=> Xanthine + 5-Phospho-alpha-D-ribose 1-diphosphate (R02142, EC 2.4.2.8). Catalysed by hypoxanthine phosphoribosyltransferase: hpt.
* Xanthosine 5'-phosphate => Xanthosine. Xanthosine 5'-phosphate + H2O <=> Xanthosine + Orthophosphate (R02719, EC 3.1.3.5). Catalysed by 5'/3'-nucleotidase: surE.
* 2'-Deoxyinosine 5'-phosphate => Deoxyinosine. 2'-Deoxyinosine 5'-phosphate + H2O <=> Deoxyinosine + Orthophosphate (R12958, EC 3.1.3.5). Catalysed by 5'/3'-nucleotidase: surE.
* dAMP <=> dADP. ATP + dAMP <=> ADP + dADP (R01547, EC 2.7.4.3). Catalysed by adenylate kinase: VXM68_19920.
* dAMP => Deoxyadenosine. dAMP + H2O <=> Deoxyadenosine + Orthophosphate (R02088, EC 3.1.3.5). Catalysed by 5'/3'-nucleotidase: surE.

[Modules complete in this genome]
* Adenine ribonucleotide biosynthesis, IMP => ADP,ATP (M00049)
